Arachidonic acid metabolism in Actinomyces israelii
Subsystem of 1659.4 (emmamglass/PATHGENN), a genome-scale metabolic model of Actinomyces israelii. It holds 6 reactions and 2 genes.
The model file names no subsystems; reactions are grouped by the subsystem or pathway that their identifiers have in BiGG, VMH, KEGG or MetaCyc, so a group may be only a fragment of its pathway.
Gene identifiers with a prefix, such as tbh:Tbon_07320, appear to be sequence matches in KEGG and can belong to other species.

- 5,6-DHET => 5,6-EET + H2O in the cytosol. 5,6-EET hydrolase (EC 3.3.2.10), encoded by tbh:Tbon_07320.
- 11,12-DHET => 11,12-EET + H2O in the cytosol. 11,12-EET hydrolase (EC 3.3.2.10), encoded by tbh:Tbon_07320.
- 8,9-DHET => 8,9-EET + H2O in the cytosol. 8,9-EET hydrolase (EC 3.3.2.10), encoded by tbh:Tbon_07320.
- 14,15-DHET => 14,15-EET + H2O in the cytosol. 14,15-EET hydrolase (EC 3.3.2.10), encoded by tbh:Tbon_07320.
- 15(S)-HPETE + 2 GSH => Oxidized glutathione + 15(S)-HETE + H2O in the cytosol. Glutathione: 15-HPETE oxidoreductase (EC 1.11.1.9), encoded by mets:DK389_12100.
- 5(S)-HPETE + 2 GSH => 5-HETE + H2O + Oxidized glutathione in the cytosol. Glutathione: 5-HPETE oxidoreductase (EC 1.11.1.9), encoded by mets:DK389_12100.

Genes: tbh:Tbon_07320, mets:DK389_12100